EMBL GEMs Colwellia psychrerythraea GAB14E: Inorganic Ion Transport and Metabolism
Organism: Colwellia psychrerythraea GAB14E
32 reactions and 29 genes.
The model file names no subsystems; reactions are grouped by the subsystem or pathway that their identifiers have in BiGG, VMH, KEGG or MetaCyc, so a group may be only a fragment of its pathway.

reaction | equation | compartment | EC | gene rule | PMID
Aerobactin reductase | 2 Aerobactin + Reduced riboflavin -> 2 Aerobactin minus Fe3 + 2 Fe2+ + 2 H+ + Riboflavin | cytosol | - | - | -
Aerobactin secretion (to periplasm) | Aerobactin minus Fe3 [cytosol] + H+ [periplasm] -> H+ [cytosol] + Aerobactin minus Fe3 [periplasm] | several | - | - | -
Iron (Fe+2) transport out via proton antiport (periplasm) | Fe2+ [cytosol] + H+ [periplasm] -> H+ [cytosol] + Fe2+ [periplasm] | several | - | WP_033083019.1 | -
Iron (II) transport via ABC system (periplasm) | ATP [cytosol] + H2O [cytosol] + Fe2+ [periplasm] -> ADP [cytosol] + Fe2+ [cytosol] + H+ [cytosol] + Phosphate [cytosol] | several | - | WP_033080231.1 or WP_033080848.1 or WP_033081873.1 | -
Calcium / sodium antiporter (1:1) | Calcium [cytosol] + Sodium [periplasm] <-> Sodium [cytosol] + Calcium [periplasm] | several | - | WP_033080199.1 or WP_033082510.1 | -
Chloride transport out via proton antiport (2:1) (periplasm) | H+ [cytosol] + 2 Chloride [periplasm] -> 2 Chloride [cytosol] + H+ [periplasm] | several | - | - | -
Cobalt (Co+2) transport out via proton antiport (periplasm) | Co2+ [cytosol] + H+ [periplasm] -> H+ [cytosol] + Co2+ [periplasm] | several | - | WP_033083019.1 | -
Copper transport in via permease (no H+) | Cu2+ [periplasm] -> Cu2+ [cytosol] | several | - | - | -
FMNH2-dependent monooxygenase (methanesulfonate) | Reduced FMN + Methanesulfonate + O2 -> Formaldehyde + FMN + H+ + H2O + Sulfite | cytosol | 1.14.14.5 | - | -
Iron (III) transport via ABC system (periplasm to cytoplasm) | ATP [cytosol] + H2O [cytosol] + Fe3+ [periplasm] -> ADP [cytosol] + Fe3+ [cytosol] + H+ [cytosol] + Phosphate [cytosol] | several | 3.6.3.30 | WP_033083569.1 and WP_033083606.1 and WP_052093922.1 | -
Fe-enterobactin transport via ABC system (periplasm) | ATP [cytosol] + H2O [cytosol] + Fe-enterobactin [periplasm] -> ADP [cytosol] + Fe-enterobactin [cytosol] + H+ [cytosol] + Phosphate [cytosol] | several | 3.6.3.34 | - | -
Fe-enterobactin reduction (Fe(III)-unloading) | 2 Fe-enterobactin + Reduced riboflavin -> 2 Enterochelin + 2 Fe2+ + 2 H+ + Riboflavin | cytosol | - | - | -
Enterochelin Esterase | Enterochelin + 3 H2O -> 3 2,3-dihydroxybenzoylserine + 3 H+ | cytosol | 3.1.1 | WP_033084335.1 or WP_052093631.1 | -
Enterochelin transport (secretion periplasm) | Enterochelin [periplasm] + H+ [periplasm] -> H+ [cytosol] + Enterochelin [extracellular space] | several | - | WP_033083946.1 | -
Magnesium (Mg+2) ABC transporter (ubtake, periplasm) | ATP [cytosol] + H2O [cytosol] + Magnesium [periplasm] -> ADP [cytosol] + H+ [cytosol] + Magnesium [cytosol] + Phosphate [cytosol] | several | 3.6.3.2 | WP_033082445.1 | -
Molybdate transport via ABC system (periplasm) | ATP [cytosol] + H2O [cytosol] + Molybdate [periplasm] -> ADP [cytosol] + H+ [cytosol] + Molybdate [cytosol] + Phosphate [cytosol] | several | 3.6.3.29 | - | -
Sodium transport out via proton antiport (cytoplasm to periplasm) | Sodium [cytosol] + H+ [periplasm] -> H+ [cytosol] + Sodium [periplasm] | several | - | WP_033080301.1 or WP_033081522.1 | -
Ammonia reversible transport (periplasm) | Ammonium [periplasm] <-> Ammonium [cytosol] | several | - | none (spontaneous) | -
Nickle (Ni+2) transport out via proton antiport (periplasm) | Nickel [cytosol] + H+ [periplasm] -> H+ [cytosol] + Nickel [periplasm] | several | - | WP_033083019.1 | -
Phosphate transport via ABC system (uptake, periplasm) | ATP [cytosol] + H2O [cytosol] + Phosphate [periplasm] -> ADP [cytosol] + H+ [cytosol] + 2 Phosphate [cytosol] | several | 3.6.3.27 | WP_033081202.1 and WP_033081204.1 and WP_033081205.1 and WP_033082735.1 | -
Salmochelin S4 Fe III transport via ABC system periplasm | ATP [cytosol] + H2O [cytosol] + Salmochelin-S4-Fe-III [periplasm] -> ADP [cytosol] + H+ [cytosol] + Phosphate [cytosol] + Salmochelin-S4-Fe-III [cytosol] | several | - | - | -
Salmochelin S4 Fe III reduction Fe III unloading | Reduced riboflavin + 2 Salmochelin-S4-Fe-III -> 2 Fe2+ + 2 H+ + Riboflavin + 2 Salmochelin-S4 | cytosol | - | - | -
Salmochelin S4 transport secretion periplasm | H+ [periplasm] + Salmochelin-S4 [periplasm] -> H+ [cytosol] + Salmochelin-S4 [extracellular space] | several | - | - | -
Sulfate transport via ABC system (periplasm) | ATP [cytosol] + H2O [cytosol] + Sulfate [periplasm] -> ADP [cytosol] + H+ [cytosol] + Phosphate [cytosol] + Sulfate [cytosol] | several | 3.6.3.25 | - | -
Thiosulfate transport via ABC system (periplasm) | ATP [cytosol] + H2O [cytosol] + Thiosulfate [periplasm] -> ADP [cytosol] + H+ [cytosol] + Phosphate [cytosol] + Thiosulfate [cytosol] | several | 3.6.3.25 | - | -
Zinc (Zn+2) transport out via proton antiport (periplasm) | Zinc [cytosol] + H+ [periplasm] -> H+ [cytosol] + Zinc [periplasm] | several | - | WP_033083019.1 | -
Cadmium (Cd+2) transport out via proton antiport (periplasm) | Cadmium [cytosol] + H+ [periplasm] -> H+ [cytosol] + Cadmium [periplasm] | several | - | WP_033083019.1 | -
Cadmium (+2) transport in via permease (no H+) | Cadmium [periplasm] -> Cadmium [cytosol] | several | - | - | -
Potassium transport in via proton symport (periplasm) | H+ [periplasm] + Potassium [periplasm] -> H+ [cytosol] + Potassium [cytosol] | several | - | WP_033080919.1 or (WP_033080919.1 and WP_033080921.1) or (WP_033080919.1 and WP_033081288.1) or (WP_033080919.1 and WP_033080921.1 and WP_033081288.1) | -
Potassium transport out via proton antiport (periplasm) | Potassium [cytosol] + H+ [periplasm] -> H+ [cytosol] + Potassium [periplasm] | several | - | WP_033080851.1 or WP_033081522.1 or WP_033084274.1 or WP_033084629.1 | -
Manganese (Mn+2) transport out via proton antiport (periplasm) | Mn2+ [cytosol] + H+ [periplasm] -> H+ [cytosol] + Mn2+ [periplasm] | several | - | WP_033083019.1 | -
Manganese Mn2 transport via ABC system periplasm | ATP [cytosol] + H2O [cytosol] + Mn2+ [periplasm] -> ADP [cytosol] + H+ [cytosol] + Mn2+ [cytosol] + Phosphate [cytosol] | several | 3.6.3.35 | WP_033083647.1 and WP_033083648.1 and WP_033083649.1 and WP_052093936.1 | -